One subsystem of blankName (kaist-sbml/BtaSBML2964), a genome-scale metabolic model of Homo sapiens: 31 reactions and 28 genes.

1. dolichyl-beta-D-mannosyl-phosphate:protein-serine O-D-mannosyltransferase, EC 2.4.1.109
   dolichyl-phosphate + H+ + O-D-mannosylprotein <-> [protein]-L-serine + dolichyl-phosphate-D-mannose  (cytosol)
   Genes: POMT1 and POMT2

2. MAR08379, EC 2.4.1.198
   PI pool + UDP-N-acetylglucosamine -> H+ + N-acetyl-D-glucosaminylphosphatidylinositol + UDP  (cytosol)
   Genes: (PIGP and PIGA and PIGC and PIGY and PIGQ and PIGH) or HERC3 or PYURF

3. MAR08380, EC 3.5.1.89
   H2O + N-acetyl-D-glucosaminylphosphatidylinositol -> 6-(alpha-D-glucosaminyl)-1-phosphatidyl-1D-myo-inositol + acetate  (cytosol)
   Genes: PIGL

4. MAR08381, EC 2.3.-.-
   6-(alpha-D-glucosaminyl)-1-phosphatidyl-1D-myo-inositol + palmitoyl-CoA -> CoA + glucosaminyl-acylphosphatidylinositol  (cytosol)
   Genes: PIGW

5. MAR07185, EC 2.4.1.198
   PI pool + UDP-N-acetylglucosamine -> H+ + N-acetyl-D-glucosaminylphosphatidylinositol + UDP  (endoplasmic reticulum)
   Genes: (PIGP and PIGA and PIGC and PIGY and PIGQ and PIGH) or HERC3 or PYURF

6. MAR07186, EC 3.5.1.89
   H2O + N-acetyl-D-glucosaminylphosphatidylinositol -> 6-(alpha-D-glucosaminyl)-1-phosphatidyl-1D-myo-inositol + acetate  (endoplasmic reticulum)
   Genes: PIGL

7. glycoprotein-phosphatidylinositol phosphatidohydrolase, EC 3.1.4.50
   6-(alpha-D-glucosaminyl)-1-phosphatidyl-1D-myo-inositol + H2O -> 6-(alpha-D-glucosaminyl)-1D-myo-inositol + 2 H+ + phosphatidate-LD-PI pool  (endoplasmic reticulum)
   Genes: GPLD1

8. MAR07187, EC 2.3.-.-
   6-(alpha-D-glucosaminyl)-1-phosphatidyl-1D-myo-inositol + palmitoyl-CoA -> CoA + glucosaminyl-acylphosphatidylinositol  (endoplasmic reticulum)
   Genes: PIGW

9. MAR08383, EC 2.4.1.-
   dolichyl-phosphate-D-mannose + glucosaminyl-acylphosphatidylinositol -> dolichyl-phosphate + H+ + mgacpail heparan sulfate  (endoplasmic reticulum)
   Genes: PIGX and PIGM

10. MAR08384, EC 2.4.1.-
   dolichyl-phosphate-D-mannose + mgacpail heparan sulfate -> dolichyl-phosphate + H+ + m2gacpail heparan sulfate  (endoplasmic reticulum)
   Genes: PIGV

11. MAR08385, EC 2.4.1.-
   dolichyl-phosphate-D-mannose + m2gacpail heparan sulfate -> dolichyl-phosphate + H+ + m3gacpail heparan sulfate  (endoplasmic reticulum)
   Genes: PIGB

12. MAR08393
   m3gacpail heparan sulfate + PE-LD pool -> 1,2-diacylglycerol-LD-PE pool + em3gacpail heparan sulfate  (endoplasmic reticulum)
   Genes: PIGF and (PIGG or PIGO)

13. MAR08395
   em3gacpail heparan sulfate + PE-LD pool -> 1,2-diacylglycerol-LD-PE pool + emem2gacpail heparan sulfate  (endoplasmic reticulum)
   Genes: PIGG and PIGF

14. MAR08399, EC 2.7.-.-
   emem2gacpail heparan sulfate + PE-LD pool -> 1,2-diacylglycerol-LD-PE pool + gpi heparan sulfate  (endoplasmic reticulum)
   Genes: PIGN

15. MAR08404
   glycophosphatidylinositol-(GPI)-anchored-protein-precursor + gpi heparan sulfate -> gpi_prot heparan sulfate + gpi_sig  (endoplasmic reticulum)
   Genes: GPAA1 and PIGK and PIGS and PIGT and PIGU

16. MAR08405, EC 3.1.-.-
   gpi_prot heparan sulfate + H2O -> dgpi_prot heparan sulfate + H+ + palmitate  (endoplasmic reticulum)
   Genes: PGAP1

17. MAR08397, EC 2.7.-.-
   em3gacpail heparan sulfate + PE-LD pool -> 1,2-diacylglycerol-LD-PE pool + em2emgacpail heparan sulfate  (endoplasmic reticulum)
   Genes: PIGN

18. MAR08390, EC 2.4.1.-
   dolichyl-phosphate-D-mannose + em2emgacpail heparan sulfate -> dolichyl-phosphate + H+ + mem2emgacpail heparan sulfate  (endoplasmic reticulum)
   Genes: PIGZ

19. MAR08407
   glycophosphatidylinositol-(GPI)-anchored-protein-precursor + mem2emgacpail heparan sulfate -> gpi_sig + mem2emgacpail_prot heparan sulfate  (endoplasmic reticulum)
   Genes: GPAA1 and PIGK and PIGS and PIGT and PIGU

20. MAR08398
   em2emgacpail heparan sulfate + PE-LD pool -> 1,2-diacylglycerol-LD-PE pool + gpi heparan sulfate  (endoplasmic reticulum)
   Genes: PIGG and PIGF

21. MAR08402
   em2emgacpail heparan sulfate + glycophosphatidylinositol-(GPI)-anchored-protein-precursor -> em2emgacpail_prot heparan sulfate + gpi_sig  (endoplasmic reticulum)
   Genes: GPAA1 and PIGK and PIGS and PIGT and PIGU

22. MAR08403, EC 3.1.-.-
   em2emgacpail_prot heparan sulfate + H2O -> dem2emgacpail_prot heparan sulfate + H+ + palmitate  (endoplasmic reticulum)
   Genes: PGAP1

23. MAR08394, EC 2.7.-.-
   m3gacpail heparan sulfate + PE-LD pool -> 1,2-diacylglycerol-LD-PE pool + m2emgacpail heparan sulfate  (endoplasmic reticulum)
   Genes: PIGN

24. MAR08389, EC 2.4.1.-
   dolichyl-phosphate-D-mannose + m2emgacpail heparan sulfate -> dolichyl-phosphate + H+ + m3emgacpail heparan sulfate  (endoplasmic reticulum)
   Genes: PIGZ

25. MAR08401
   m3emgacpail heparan sulfate + PE-LD pool -> 1,2-diacylglycerol-LD-PE pool + mem2emgacpail heparan sulfate  (endoplasmic reticulum)
   Genes: PIGF and (PIGG or PIGO)

26. MAR08396
   m2emgacpail heparan sulfate + PE-LD pool -> 1,2-diacylglycerol-LD-PE pool + em2emgacpail heparan sulfate  (endoplasmic reticulum)
   Genes: PIGF and (PIGG or PIGO)

27. MAR08406
   glycophosphatidylinositol-(GPI)-anchored-protein-precursor + m3gacpail heparan sulfate -> gpi_sig + m3gacpail_prot heparan sulfate  (endoplasmic reticulum)
   Genes: GPAA1 and PIGK and PIGS and PIGT and PIGU

28. MAR08392, EC 2.7.-.-
   m2gacpail heparan sulfate + PE-LD pool -> 1,2-diacylglycerol-LD-PE pool + memgacpail heparan sulfate  (endoplasmic reticulum)
   Genes: PIGN

29. MAR08388, EC 2.4.1.-
   dolichyl-phosphate-D-mannose + memgacpail heparan sulfate -> dolichyl-phosphate + H+ + m2emgacpail heparan sulfate  (endoplasmic reticulum)
   Genes: PIGB

30. MAR08391, EC 2.7.-.-
   mgacpail heparan sulfate + PE-LD pool -> 1,2-diacylglycerol-LD-PE pool + emgacpail heparan sulfate  (endoplasmic reticulum)
   Genes: PIGN

31. MAR08387, EC 2.4.1.-
   dolichyl-phosphate-D-mannose + emgacpail heparan sulfate -> dolichyl-phosphate + H+ + memgacpail heparan sulfate  (endoplasmic reticulum)
   Genes: PIGV

Subsystem: Glycosylphosphatidylinositol (GPI)-anchor biosynthesis